rsol (cdanielmachado/carveme): Butanoate metabolism
Organism: an organism or community that the file does not name
4 reactions and 4 genes.
The model file names no subsystems; reactions are grouped by the subsystem or pathway that their identifiers have in BiGG, VMH, KEGG or MetaCyc, so a group may be only a fragment of its pathway.

1. R R  butanediol dehydrogenase (BTDD_RR), EC 1.1.1.4
   NAD+ + R R 2 3 Butanediol ⇌ H+ + NADH + R Acetoin  (cytosol)
   Genes: WP_011004301.1

2. Acetoin dehydrogenase (ACTD), EC 1.1.1.303
   NAD+ + R Acetoin → H+ + NADH + Diacetyl  (cytosol)
   Genes: WP_021155724.1

3. Acetoin dehydrogenase (ACTDa)
   NADP+ + R Acetoin → H+ + NADPH + Diacetyl  (cytosol)
   Genes: WP_021155724.1

4. HCO3 equilibration reaction (HCO3E), EC 4.2.1.1
   CO2 + H2O ⇌ H+ + Bicarbonate  (cytosol)
   Genes: WP_011000244.1 or WP_011001083.1 (can also be spontaneous)

Genes: WP_021155724.1, WP_011004301.1, WP_011000244.1, WP_011001083.1